Path2Models BMID000000140502: Purine metabolism
Organism: Streptococcus thermophilus (strain ATCC BAA-491 / LMD-9)
81 reactions and 94 genes.
The model assigns no subsystems; reactions are grouped by the KEGG pathway of their KEGG reaction, so a group may be only a fragment of its pathway. Arrows are two-way because the pipeline did not curate directions.

1. ATP:pyruvate 2-O-phosphotransferase, EC 2.7.1.40
   pyruvate + ATP ⇌ H(+) + ADP + phosphoenolpyruvate  (intracellular)
   Genes: STER_1163 or STER_0929 or MetaCyc_GJ9F_1163_MONOMER

2. GTP:pyruvate 2-O-phosphotransferase, EC 2.7.1.40
   H(+) + pyruvate + GTP ⇌ H(+) + GDP(2-) + phosphoenolpyruvate  (intracellular)
   Genes: STER_1163 or STER_0929

3. 2'-Deoxyguanosine 5'-diphosphate:oxidized-thioredoxin 2'-oxidoreductase, EC 1.17.4.1
   thioredoxin + GDP(2-) ⇌ thioredoxin disulfide + H2O + dGDP  (intracellular)
   Genes: STER_1248 or STER_1249

4. ATP:dGMP phosphotransferase, EC 2.7.4.12, 2.7.4.8
   dGDP + ADP ⇌ ATP + dGMP(2-)  (intracellular)
   Genes: STER_1398

5. 2'-Deoxyguanosine 5'-triphosphate diphosphohydrolase, EC 3.5.4.25, 3.6.1.-, 3.6.1.19, 3.6.1.23, 3.6.1.55, 3.6.1.56
   H2O + dGTP(3-) ⇌ H(+) + diphosphate(3-) + dGMP(2-)  (intracellular)
   Genes: STER_0303

6. 5-phosphoribosylamine:diphosphate phospho-alpha-D-ribosyltransferase (glutamate-amidating), EC 2.4.2.14
   H2O + L-glutamine zwitterion + 5-phosphoribosyl diphosphate ⇌ diphosphate(3-) + 5-phosphonato-D-ribosylaminium(1-) + L-glutamate  (intracellular)
   Genes: STER_0051 or MetaCyc_GJ9F_51_MONOMER

7. Xanthosine-5'-phosphate:L-glutamine amido-ligase (AMP-forming), EC 6.3.4.1, 6.3.5.2
   H2O + 5'-xanthylate(2-) + ATP + L-glutamine zwitterion ⇌ 2 H(+) + diphosphate(3-) + GMP(3-) + AMP + L-glutamate  (intracellular)
   Genes: STER_0912 or MetaCyc_GJ9F_1429_MONOMER or MetaCyc_GJ9F_912_MONOMER

8. 5'-Phosphoribosylformylglycinamide:L-glutamine amido-ligase (ADP-forming), EC 6.3.5.3
   H2O + ATP + L-glutamine zwitterion + N(2)-formyl-N(1)-(5-phospho-D-ribosyl)glycinamide(2-) ⇌ H(+) + 2-(Formamido)-N1-(5-prime-phosphoribosyl)acetamidine + ADP + L-glutamate + phosphate  (intracellular)
   Genes: STER_0050 or MetaCyc_GJ9F_50_MONOMER

9. 2-(Formamido)-N1-(5-phosphoribosyl)acetamidine cyclo-ligase (ADP-forming), EC 6.3.3.1
   H(+) + ATP + 2-(Formamido)-N1-(5-prime-phosphoribosyl)acetamidine ⇌ H(+) + 5-amino-1-(5-phosphonato-D-ribosyl)imidazol-3-ium + ADP + phosphate  (intracellular)
   Genes: STER_0052 or MetaCyc_GJ9F_52_MONOMER

10. 5-amino-1-(5-phospho-D-ribosyl)imidazole:carbon-dioxide ligase (ADP-forming), EC 6.3.4.18
   2 H(+) + 5-carboxylatoamino-1-(5-O-phosphonato-D-ribosyl)imidazole(3-) + ADP + phosphate ⇌ ATP + 5-amino-1-(5-phosphonato-D-ribosyl)imidazol-3-ium + bicarbonate  (intracellular)
   Genes: STER_0060 or MetaCyc_GJ9F_60_MONOMER

11. 1-(5-phospho-D-ribosyl)-5-amino-4-imidazolecarboxylate carboxy-lyase, EC 4.1.1.21
   2 H(+) + 5-amino-1-(5-phosphonato-D-ribosyl)imidazole-4-carboxylate ⇌ CO(2) + 5-amino-1-(5-phosphonato-D-ribosyl)imidazol-3-ium  (intracellular)
   Genes: MetaCyc_GJ9F_59_MONOMER or MetaCyc_GJ9F_60_MONOMER

12. Urea amidohydrolase, EC 3.5.1.5
   2 H(+) + urea + H2O ⇌ CO(2) + 2 NH4(+)  (intracellular)
   Genes: STER_0323 or STER_0324 or STER_0325 or MetaCyc_GJ9F_323_MONOMER or MetaCyc_GJ9F_324_MONOMER or MetaCyc_GJ9F_325_MONOMER

13. ATP:carbamate phosphotransferase, EC 2.7.2.2
   2 H(+) + carbamoyl phosphate(2-) + ADP ⇌ CO(2) + NH4(+) + ATP  (intracellular)

14. R04732, EC 4.1.1.-
   H(+) + CO(2) + 4-aminoimidazole ⇌ H(+) + 5-Amino-4-imidazole carboxylate  (intracellular)

15. R04857, EC 3.5.3.-
   H(+) + H(+) + H2O + 4-ureido-5-imidazole carboxylate ⇌ CO(2) + NH4(+) + 5-Amino-4-imidazole carboxylate  (intracellular)

16. Deoxyadenosine aminohydrolase, EC 3.5.4.17, 3.5.4.4
   H(+) + H2O + 2'-deoxyadenosine ⇌ NH4(+) + 2'-deoxyinosine  (intracellular)
   Genes: STER_0791 or MetaCyc_GJ9F_791_MONOMER

17. Deoxyinosine:orthophosphate ribosyltransferase, EC 2.4.2.1, 2.4.2.4
   hypoxanthine + 2-deoxy-alpha-D-ribose 1-phosphate(2-) ⇌ phosphate + 2'-deoxyinosine  (intracellular)
   Genes: STER_1072 or STER_1075 or MetaCyc_GJ9F_1075_MONOMER

18. Adenosine aminohydrolase, EC 3.5.4.4
   H(+) + H2O + adenosine ⇌ NH4(+) + inosine  (intracellular)
   Genes: STER_0791 or MetaCyc_GJ9F_791_MONOMER

19. inosine:phosphate alpha-D-ribosyltransferase, EC 2.4.2.1, 2.4.2.15, 2.4.2.44
   hypoxanthine + alpha-D-ribose 1-phosphate(2-) ⇌ inosine + phosphate  (intracellular)
   Genes: STER_1072 or STER_1075 or MetaCyc_GJ9F_1075_MONOMER

20. Xanthosine-5'-phosphate:ammonia ligase (AMP-forming), EC 6.3.4.1, 6.3.5.2
   2 H(+) + diphosphate(3-) + GMP(3-) + AMP ⇌ NH4(+) + 5'-xanthylate(2-) + ATP  (intracellular)
   Genes: STER_0912 or MetaCyc_GJ9F_912_MONOMER

21. Guanine aminohydrolase, EC 3.5.4.3
   H(+) + H2O + guanine ⇌ NH4(+) + 9H-xanthine  (intracellular)

22. Xanthosine:orthophosphate ribosyltransferase, EC 2.4.2.-, 2.4.2.1
   9H-xanthine + alpha-D-ribose 1-phosphate(2-) ⇌ xanthosine + phosphate  (intracellular)
   Genes: STER_1072 or STER_1075 or MetaCyc_GJ9F_1072_MONOMER or MetaCyc_GJ9F_1075_MONOMER

23. Xanthosine 5'-phosphate phosphohydrolase, EC 3.1.3.5
   H2O + 5'-xanthylate(2-) ⇌ xanthosine + phosphate  (intracellular)

24. XMP:pyrophosphate phosphoribosyltransferase, EC 2.4.2.22, 2.4.2.8
   9H-xanthine + 5-phosphoribosyl diphosphate ⇌ diphosphate(3-) + 5'-xanthylate(2-)  (intracellular)
   Genes: STER_0013

25. ATP:polynucleotide adenylyltransferase, EC 2.7.7.19, 2.7.7.48, 2.7.7.6
   ATP + A 3'-phosphopolynucleotide ⇌ diphosphate(3-) + A 3'-phosphopolynucleotide  (intracellular)
   Genes: STER_0192 or STER_1397 or STER_1844 or STER_1845 or STER_1881

26. polyribonucleotide:phosphate adenylyltransferase, EC 2.7.7.8
   A 3'-phosphopolynucleotide + phosphate ⇌ A 3'-phosphopolynucleotide + ADP  (intracellular)
   Genes: STER_0114

27. polyribonucleotide:phosphate guanylyltransferase, EC 2.7.7.8
   A 3'-phosphopolynucleotide + phosphate ⇌ GDP(2-) + A 3'-phosphopolynucleotide  (intracellular)
   Genes: STER_0114

28. GTP:RNA guanylyltransferase (DNA-directed), EC 2.7.7.48, 2.7.7.6
   A 3'-phosphopolynucleotide + GTP ⇌ diphosphate(3-) + A 3'-phosphopolynucleotide  (intracellular)
   Genes: STER_0192 or STER_1397 or STER_1844 or STER_1845 or STER_1881

29. Deoxyadenosine 5'-triphosphate:DNA deoxynucleotidyltransferase (DNA-directed), EC 2.7.7.7
   diphosphate(3-) + DNA ⇌ dATP + DNA  (intracellular)
   Genes: STER_0002 or STER_0095 or STER_0527 or STER_0761 or STER_1138 or STER_1165 or STER_1736

30. 2'-Deoxyadenosine 5'-triphosphate:oxydized-thioredoxin 2'-oxidoreductase, EC 1.17.4.2
   thioredoxin + ATP ⇌ thioredoxin disulfide + H2O + dATP  (intracellular)
   Genes: STER_1942

31. ATP:dADP phosphotransferase, EC 2.7.4.6
   ATP + dADP ⇌ dATP + ADP  (intracellular)
   Genes: STER_0929 or STER_1163 or MetaCyc_GJ9F_929_MONOMER

32. dATP:pyruvate 2-O-phosphotransferase, EC 2.7.1.40
   pyruvate + dATP ⇌ H(+) + dADP + phosphoenolpyruvate  (intracellular)
   Genes: STER_1163 or STER_0929

33. 2'-Deoxyadenosine 5'-diphosphate:oxidized-thioredoxin 2'-oxidoreductase, EC 1.17.4.1
   thioredoxin + ADP ⇌ thioredoxin disulfide + H2O + dADP  (intracellular)
   Genes: STER_1248 or STER_1249 or MetaCyc_GJ9F_1248_MONOMER or MetaCyc_GJ9F_1249_MONOMER

34. ATP:dAMP phosphotransferase, EC 2.7.4.11, 2.7.4.3
   dADP + ADP ⇌ ATP + dAMP  (intracellular)
   Genes: STER_1886

35. 2'-Deoxyguanosine 5'-triphosphate:oxydized-thioredoxin 2'-oxidoreductase, EC 1.17.4.2
   thioredoxin + GTP ⇌ thioredoxin disulfide + H2O + dGTP(3-)  (intracellular)
   Genes: STER_1942

36. ATP:dGDP phosphotransferase, EC 2.7.4.6
   H(+) + ATP + dGDP ⇌ dGTP(3-) + ADP  (intracellular)
   Genes: STER_0929 or STER_1163 or MetaCyc_GJ9F_929_MONOMER

37. Deoxyguanosine 5'-triphosphate:DNA deoxynucleotidyltransferase (DNA-directed), EC 2.7.7.7
   diphosphate(3-) + DNA ⇌ dGTP(3-) + DNA  (intracellular)
   Genes: STER_0002 or STER_0095 or STER_0527 or STER_0761 or STER_1138 or STER_1165 or STER_1736

38. dGTP:pyruvate 2-O-phosphotransferase, EC 2.7.1.40
   pyruvate + dGTP(3-) ⇌ H(+) + dGDP + phosphoenolpyruvate  (intracellular)
   Genes: STER_1163 or STER_0929

39. AMP:diphosphate phospho-D-ribosyltransferase, EC 2.4.2.7, 2.4.2.8
   adenine + 5-phosphoribosyl diphosphate ⇌ diphosphate(3-) + AMP  (intracellular)
   Genes: STER_1190 or MetaCyc_GJ9F_1190_MONOMER

40. IMP:diphosphate phospho-D-ribosyltransferase, EC 2.4.2.8
   hypoxanthine + 5-phosphoribosyl diphosphate ⇌ diphosphate(3-) + IMP(2-)  (intracellular)
   Genes: STER_0013 or MetaCyc_GJ9F_13_MONOMER

41. IMP:L-aspartate ligase (GDP-forming), EC 6.3.4.4
   H(+) + IMP(2-) + L-aspartate(1-) + GTP ⇌ 2 H(+) + GDP(2-) + N(6)-(1,2-dicarboxylatoethyl)-AMP(4-) + phosphate  (intracellular)
   Genes: STER_1913 or MetaCyc_GJ9F_1913_MONOMER

42. N6-(1,2-dicarboxyethyl)AMP AMP-lyase (fumarate-forming), EC 4.3.2.2
   AMP + fumarate(2-) ⇌ N(6)-(1,2-dicarboxylatoethyl)-AMP(4-)  (intracellular)
   Genes: STER_0064 or MetaCyc_GJ9F_64_MONOMER

43. ATP:GMP phosphotransferase, EC 2.7.4.8
   H(+) + GMP(3-) + ATP ⇌ GDP(2-) + ADP  (intracellular)
   Genes: STER_1398 or MetaCyc_GJ9F_1398_MONOMER

44. ATP:GDP phosphotransferase, EC 2.7.4.6, 2.7.4.8
   H(+) + GTP + ADP ⇌ ATP + GDP(2-)  (intracellular)
   Genes: STER_0929 or STER_1163

45. guanosine-3',5'-bis(diphosphate) 3'-diphosphohydrolase, EC 3.1.7.2
   H(+) + guanosine 3',5'-bis(diphosphate) + H2O ⇌ diphosphate(3-) + GDP(2-)  (intracellular)
   Genes: MetaCyc_GJ9F_200_MONOMER

46. GTP phosphohydrolase, EC 3.6.1.15, 3.6.1.3, 3.6.1.5, 3.6.5.-, 3.6.5.1, 3.6.5.2, 3.6.5.3, 3.6.5.4, 3.6.5.5, 3.6.5.6, 3.6.5.n1
   H(+) + H2O + GTP ⇌ H(+) + GDP(2-) + phosphate  (intracellular)
   Genes: MetaCyc_GJ9F_524_MONOMER or MetaCyc_GJ9F_1464_MONOMER

47. GMP:diphosphate 5-phospho-alpha-D-ribosyltransferase, EC 2.4.2.22, 2.4.2.7, 2.4.2.8
   guanine + 5-phosphoribosyl diphosphate ⇌ diphosphate(3-) + GMP(3-)  (intracellular)
   Genes: STER_0013 or STER_1190 or MetaCyc_GJ9F_13_MONOMER

48. GTP diphosphohydrolase (diphosphate-forming), EC 3.5.4.25, 3.6.1.19, 3.6.1.55, 3.6.1.8, 3.6.1.9
   H2O + GTP ⇌ H(+) + diphosphate(3-) + GMP(3-)  (intracellular)
   Genes: STER_0303

49. Inosine 5'-triphosphate pyrophosphohydrolase, EC 3.6.1.-, 3.6.1.19, 3.6.1.8
   H2O + ITP(3-) ⇌ H(+) + diphosphate(3-) + IMP(2-)  (intracellular)
   Genes: STER_0303

50. IMP:NAD+ oxidoreductase, EC 1.1.1.205
   H(+) + NADH(2-) + 5'-xanthylate(2-) ⇌ IMP(2-) + H2O + NAD(+)  (intracellular)
   Genes: STER_1992 or MetaCyc_GJ9F_1991_MONOMER

51. IMP 1,2-hydrolase (decyclizing), EC 2.1.2.3, 3.5.4.10
   IMP(2-) + H2O ⇌ 5-formamido-1-(5-phospho-D-ribosyl)imidazole-4-carboxamide(2-)  (intracellular)
   Genes: STER_0054 or MetaCyc_GJ9F_54_MONOMER

52. 10-Formyltetrahydrofolate:5'-phosphoribosyl-5-amino-4-imidazolecarboxamide formyltransferase, EC 2.1.2.3
   10-formyltetrahydrofolate(2-) + 5-amino-1-(5-phospho-D-ribosyl)imidazole-4-carboxamide(2-) ⇌ 5-formamido-1-(5-phospho-D-ribosyl)imidazole-4-carboxamide(2-) + (6S)-5,6,7,8-tetrahydrofolate  (intracellular)
   Genes: STER_0054 or STER_0053 or STER_0837 or MetaCyc_GJ9F_54_MONOMER

53. 5-formaminoimidazole-4-carboxamide-1-beta-D-ribofuranosyl 5'-monophosphate synthetase, EC 6.3.4.-
   ATP + 5-amino-1-(5-phospho-D-ribosyl)imidazole-4-carboxamide(2-) + formate ⇌ 5-formamido-1-(5-phospho-D-ribosyl)imidazole-4-carboxamide(2-) + ADP + phosphate  (intracellular)
   Genes: STER_0054

54. 10-Formyltetrahydrofolate:5'-phosphoribosylglycinamide formyltransferase, EC 2.1.2.2
   H(+) + N(2)-formyl-N(1)-(5-phospho-D-ribosyl)glycinamide(2-) + (6S)-5,6,7,8-tetrahydrofolate ⇌ 10-formyltetrahydrofolate(2-) + N(1)-(5-phospho-D-ribosyl)glycinamide(1-)  (intracellular)
   Genes: STER_0053 or STER_0054 or STER_0837 or MetaCyc_GJ9F_53_MONOMER

55. 5-Phospho-D-ribosylamine:glycine ligase (ADP-forming), EC 6.3.4.13
   H(+) + N(1)-(5-phospho-D-ribosyl)glycinamide(1-) + ADP + phosphate ⇌ glycine + ATP + 5-phosphonato-D-ribosylaminium(1-)  (intracellular)
   Genes: STER_0058 or MetaCyc_GJ9F_58_MONOMER

56. 5-Formiminotetrahydrofolate:glycine N-formiminotransferase, EC 2.1.2.4
   glycine + 5-formimidoyltetrahydrofolate(2-) ⇌ N-formimidoylglycine zwitterion + (6S)-5,6,7,8-tetrahydrofolate  (intracellular)
   Genes: MetaCyc_GJ9F_1810_MONOMER

57. 5'-Inosinate phosphoribohydrolase, EC 3.2.2.12
   hypoxanthine + D-ribose 5-phosphate ⇌ IMP(2-) + H2O  (intracellular)
   Genes: STER_0013

58. XTP pyrophosphohydrolase, EC 3.6.1.-, 3.6.1.19
   H(+) + diphosphate(3-) + 5'-xanthylate(2-) ⇌ XTP(3-) + H2O  (intracellular)
   Genes: STER_0303

59. 2'-Deoxyinosine-5'-triphosphate pyrophosphohydrolase, EC 3.6.1.-, 3.6.1.19
   dITP + H2O ⇌ H(+) + diphosphate(3-) + dIMP  (intracellular)
   Genes: STER_0303

60. 1-(5'-Phosphoribosyl)-5-amino-4-imidazolecarboxamide:pyrophosphate phosphoribosyltransferase, EC 2.4.2.7
   5-phosphoribosyl diphosphate + 5-amino-4-imidazolecarboxyamide ⇌ diphosphate(3-) + 5-amino-1-(5-phospho-D-ribosyl)imidazole-4-carboxamide(2-)  (intracellular)
   Genes: STER_1190

61. 1-(5'-Phosphoribosyl)-5-amino-4-(N-succinocarboxamide)-imidazole AMP-lyase, EC 4.3.2.2
   (2S)-2-[5-amino-1-(5-O-phosphonato-beta-D-ribosyl)imidazole-4-carboxamido]succinate ⇌ 5-amino-1-(5-phospho-D-ribosyl)imidazole-4-carboxamide(2-) + fumarate(2-)  (intracellular)
   Genes: STER_0064 or MetaCyc_GJ9F_64_MONOMER

62. R02141, EC 3.5.2.-
   H(+) + 4-ureido-5-imidazole carboxylate ⇌ 9H-xanthine + H2O  (intracellular)

63. ATP:D-ribose-5-phosphate diphosphotransferase, EC 2.7.6.1
   H(+) + AMP + 5-phosphoribosyl diphosphate ⇌ ATP + D-ribose 5-phosphate  (intracellular)
   Genes: STER_0043 or STER_1425 or MetaCyc_GJ9F_43_MONOMER or MetaCyc_GJ9F_1425_MONOMER

64. D-Ribose 1,5-phosphomutase, EC 5.4.2.2, 5.4.2.7
   alpha-D-ribose 1-phosphate(2-) ⇌ D-ribose 5-phosphate  (intracellular)
   Genes: STER_1077 or STER_0833 or MetaCyc_GJ9F_1077_MONOMER

65. ADP-ribose ribophosphohydrolase, EC 3.6.1.-, 3.6.1.13, 3.6.1.21, 3.6.1.53
   H2O + ADP-D-ribose ⇌ 2 H(+) + AMP + D-ribose 5-phosphate  (intracellular)
   Genes: STER_0604 or MetaCyc_GJ9F_195_MONOMER

66. 1-(5-Phosphoribosyl)-5-amino-4-carboxyimidazole:L-aspartate ligase (ADP-forming), EC 6.3.2.6
   H(+) + (2S)-2-[5-amino-1-(5-O-phosphonato-beta-D-ribosyl)imidazole-4-carboxamido]succinate + ADP + phosphate ⇌ ATP + L-aspartate(1-) + 5-amino-1-(5-phosphonato-D-ribosyl)imidazole-4-carboxylate  (intracellular)
   Genes: STER_0049 or MetaCyc_GJ9F_49_MONOMER

67. 5-carboxyamino-1-(5-phospho-D-ribosyl)imidazole carboxymutase, EC 5.4.99.18
   5-amino-1-(5-phosphonato-D-ribosyl)imidazole-4-carboxylate ⇌ 5-carboxylatoamino-1-(5-O-phosphonato-D-ribosyl)imidazole(3-)  (intracellular)
   Genes: STER_0059 or MetaCyc_GJ9F_59_MONOMER

68. ATP:ADP phosphatransferase, EC 2.4.2.12, 2.7.4.6, 3.6.4.10
   ATP + ADP ⇌ ATP + ADP  (intracellular)
   Genes: STER_0929 or STER_1163

69. ATP:AMP phosphotransferase, EC 2.7.4.3
   AMP + ATP ⇌ 2 ADP  (intracellular)
   Genes: STER_1886 or MetaCyc_GJ9F_1886_MONOMER

70. ATP:IDP phosphotransferase, EC 2.7.4.6
   H(+) + ATP + IDP ⇌ ITP(3-) + ADP  (intracellular)
   Genes: STER_0929

71. Adenosine:phosphate alpha-D-ribosyltransferase, EC 2.4.2.1, 2.4.2.28
   adenosine + phosphate ⇌ adenine + alpha-D-ribose 1-phosphate(2-)  (intracellular)
   Genes: STER_1072 or STER_1075 or MetaCyc_GJ9F_1072_MONOMER or MetaCyc_GJ9F_1075_MONOMER

72. Deoxyadenosine:orthophosphate ribosyltransferase, EC 2.4.2.1, 2.4.2.4
   adenine + 2-deoxy-alpha-D-ribose 1-phosphate(2-) ⇌ 2'-deoxyadenosine + phosphate  (intracellular)
   Genes: STER_1072 or STER_1075 or MetaCyc_GJ9F_1072_MONOMER

73. Adenosine ribohydrolase, EC 3.2.2.1, 3.2.2.7, 3.2.2.8
   H2O + adenosine ⇌ adenine + beta-D-ribose  (intracellular)
   Genes: STER_1072 or STER_1075

74. guanosine:phosphate alpha-D-ribosyltransferase, EC 2.4.2.1, 2.4.2.15
   guanine + alpha-D-ribose 1-phosphate(2-) ⇌ guanosine + phosphate  (intracellular)
   Genes: STER_1072 or STER_1075 or MetaCyc_GJ9F_1075_MONOMER

75. Deoxyguanosine:orthophosphate ribosyltransferase, EC 2.4.2.1, 2.4.2.4
   guanine + 2-deoxy-alpha-D-ribose 1-phosphate(2-) ⇌ 2'-deoxyguanosine + phosphate  (intracellular)
   Genes: STER_1072 or STER_1075 or MetaCyc_GJ9F_1075_MONOMER

76. 2',3'-Cyclic GMP 3'-nucleotidohydrolase, EC 3.1.4.16
   H2O + 2',3'-cyclic GMP ⇌ H(+) + 3'-GMP  (intracellular)
   Genes: STER_0198

77. 2',3'-Cyclic AMP 3'-nucleotidohydrolase, EC 3.1.4.16
   H2O + 2',3'-cyclic AMP ⇌ H(+) + 3'-AMP  (intracellular)
   Genes: STER_0198

78. ATP:dIDP phosphotransferase, EC 2.7.4.6
   dIDP + ATP ⇌ dITP + ADP  (intracellular)
   Genes: STER_0929

79. guanosine 3'-diphosphate 5'-triphosphate 5'-phosphohydrolase, EC 3.6.1.11, 3.6.1.40
   2 H(+) + guanosine 3',5'-bis(diphosphate) + phosphate ⇌ H(+) + guanosine 3'-diphosphate 5'-triphosphate + H2O  (intracellular)

80. ATP:GTP 3'-diphosphotransferase, EC 2.7.6.5
   H(+) + AMP + guanosine 3'-diphosphate 5'-triphosphate ⇌ ATP + GTP  (intracellular)
   Genes: STER_0200 or STER_1423 or MetaCyc_GJ9F_200_MONOMER

81. ATP phosphohydrolase, EC 3.6.3.6
   H2O + ATP ⇌ H(+) + ADP + phosphate  (intracellular)
   Genes: MetaCyc_GJ9F_284_MONOMER or MetaCyc_GJ9F_406_MONOMER or MetaCyc_GJ9F_994_MONOMER or MetaCyc_GJ9F_1239_MONOMER or MetaCyc_GJ9F_1330_MONOMER or MetaCyc_GJ9F_1526_MONOMER or MetaCyc_GJ9F_1664_MONOMER

Genes: STER_1163, STER_0929, MetaCyc_GJ9F_1163_MONOMER, STER_0043, STER_1425, MetaCyc_GJ9F_43_MONOMER, MetaCyc_GJ9F_1425_MONOMER, STER_1077, STER_0833, MetaCyc_GJ9F_1077_MONOMER, STER_1248, STER_1249, STER_0051, MetaCyc_GJ9F_51_MONOMER, STER_0058, MetaCyc_GJ9F_58_MONOMER, STER_0053, STER_0054, STER_0837, MetaCyc_GJ9F_53_MONOMER, STER_0052, MetaCyc_GJ9F_52_MONOMER, MetaCyc_GJ9F_54_MONOMER, STER_0064, MetaCyc_GJ9F_64_MONOMER, STER_0049, MetaCyc_GJ9F_49_MONOMER, STER_0114, STER_0192, STER_1397, STER_1844, STER_1845, STER_1881, STER_1942, STER_0002, STER_0095, STER_0527, STER_0761, STER_1138, STER_1165, STER_1736, MetaCyc_GJ9F_929_MONOMER, MetaCyc_GJ9F_1248_MONOMER, MetaCyc_GJ9F_1249_MONOMER, STER_1886, MetaCyc_GJ9F_1886_MONOMER, STER_1913, MetaCyc_GJ9F_1913_MONOMER, STER_1190, MetaCyc_GJ9F_1190_MONOMER, STER_0791, MetaCyc_GJ9F_791_MONOMER, STER_1072, STER_1075, MetaCyc_GJ9F_1075_MONOMER, MetaCyc_GJ9F_1072_MONOMER, STER_1992, MetaCyc_GJ9F_1991_MONOMER, STER_0912, MetaCyc_GJ9F_912_MONOMER, MetaCyc_GJ9F_1429_MONOMER, STER_0013, MetaCyc_GJ9F_13_MONOMER, STER_1398, MetaCyc_GJ9F_1398_MONOMER, STER_0323, STER_0324, STER_0325, MetaCyc_GJ9F_323_MONOMER, MetaCyc_GJ9F_324_MONOMER, MetaCyc_GJ9F_325_MONOMER, STER_0200, STER_1423, MetaCyc_GJ9F_200_MONOMER, STER_0050, MetaCyc_GJ9F_50_MONOMER, STER_0303, STER_0198, STER_0604, MetaCyc_GJ9F_195_MONOMER, STER_0060, MetaCyc_GJ9F_60_MONOMER, STER_0059, MetaCyc_GJ9F_59_MONOMER, MetaCyc_GJ9F_284_MONOMER, MetaCyc_GJ9F_406_MONOMER, MetaCyc_GJ9F_994_MONOMER, MetaCyc_GJ9F_1239_MONOMER, MetaCyc_GJ9F_1330_MONOMER, MetaCyc_GJ9F_1526_MONOMER, MetaCyc_GJ9F_1664_MONOMER, MetaCyc_GJ9F_524_MONOMER, MetaCyc_GJ9F_1464_MONOMER, MetaCyc_GJ9F_1810_MONOMER